Murein Recycling in Thiobacillus denitrificans ATCC 25259
Subsystem of EMBL GEMs Thiobacillus denitrificans ATCC 25259, a genome-scale metabolic model of Thiobacillus denitrificans ATCC 25259. It holds 27 reactions and 21 genes.
The model file names no subsystems; reactions are grouped by the subsystem or pathway that their identifiers have in BiGG, VMH, KEGG or MetaCyc, so a group may be only a fragment of its pathway.

reaction | equation | compartment | EC | gene rule | PMID
ALAALAD_1: D alanine D alanine dipeptidase | D-Alanyl-D-alanine + H2O => 2 D-Alanine | periplasm | 3.4.13.22 | - | -
MDDEP3pp: Murein D,D-endopeptidase (murein5px4p) (periplasm) | H2O + Two disacharide linked murein units, pentapeptide crosslinked tetrapeptide (A2pm->D-ala) (middle of chain) => Two linked disacharide pentapeptide and tetrapeptide murein units (uncrosslinked, middle of chain) | periplasm | - | WP_011310596.1 or WP_011310614.1 | -
MDDEP4pp: Murein D,D-endopeptidase (murein4px4px4p) (periplasm) | H2O + Three disacharide linked murein units (tetrapeptide crosslinked tetrapeptide (A2pm->D-ala) & tetrapeptide corsslinked tetrapeptide (A2pm->D-ala)) (middle of chain) => Three disacharide linked murein units (tetrapeptide crosslinked tetrapeptide (A2pm->D-ala), one uncrosslinked tetrapaptide) (middle of chain) | periplasm | - | WP_011310596.1 or WP_011310614.1 | -
MLTGY4pp: Murein lytic transglycosylase (murein4px4p4p) (periplasm) | Three disacharide linked murein units (tetrapeptide crosslinked tetrapeptide (A2pm->D-ala), one uncrosslinked tetrapaptide) (middle of chain) => N-Acetyl-D-glucosamine(anhydrous)N-Acetylmuramyl-tetrapeptide + Two disacharide linked murein units, tetrapeptide corsslinked tetrapeptide (A2pm->D-ala) (middle of chain) | periplasm | - | WP_011310574.1 or WP_011311742.1 or WP_011312178.1 or WP_011312625.1 or WP_011312744.1 or WP_011312874.1 | -
AGM4PApp: N-Acetyl-D-glucosamine(anhydrous)N-Acetylmuramyl-tetrapeptide amidase (periplasm) | N-Acetyl-D-glucosamine(anhydrous)N-Acetylmuramyl-tetrapeptide + H2O => L-alanine-D-glutamate-meso-2,6-diaminoheptanedioate-D-alanine + N-Acetyl-D-glucosamine(anhydrous)N-Acetylmuramic acid | periplasm | - | WP_011312031.1 | -
4PEPTabcpp: Tetrapeptide (LalaDgluMdapDala) transport via ABC system (periplasm) | ATP [cytosol] + H2O [cytosol] + L-alanine-D-glutamate-meso-2,6-diaminoheptanedioate-D-alanine [periplasm] => L-alanine-D-glutamate-meso-2,6-diaminoheptanedioate-D-alanine [cytosol] + ADP [cytosol] + H+ [cytosol] + Phosphate [cytosol] | several | - | - | -
UM4PL: UDP-N-acetylmuramate:L-alanyl-gamma-D-glutamyl-meso-diaminopimelate-D-alanine ligase | L-alanine-D-glutamate-meso-2,6-diaminoheptanedioate-D-alanine + ATP + UDP-N-acetylmuramate => ADP + H+ + Phosphate + UDP-N-acetylmuramoyl-L-alanyl-D-gamma-glutamyl-meso-2,6-diaminopimelate-D-alanine | cytosol | - | WP_011313084.1 | -
UM4PCP: UDP-N-acetylmuramoyl-L-alanyl-D-gamma-glutamyl-meso-2,6-diaminopimelate-D-alanine L,D-carboxypeptidase | H2O + UDP-N-acetylmuramoyl-L-alanyl-D-gamma-glutamyl-meso-2,6-diaminopimelate-D-alanine => D-Alanine + UDP-N-acetylmuramoyl-L-alanyl-D-gamma-glutamyl-meso-2,6-diaminopimelate | cytosol | - | - | -
AGMt2pp: GlcNAc-anhMurNAc transport in via proton symport (periplasm) | N-Acetyl-D-glucosamine(anhydrous)N-Acetylmuramic acid [periplasm] + H+ [periplasm] => N-Acetyl-D-glucosamine(anhydrous)N-Acetylmuramic acid [cytosol] + H+ [cytosol] | several | - | WP_011310766.1 | -
AGMH: N-Acetyl-D-glucosamine(anhydrous)N-Acetylmuramyl beta -1,4-N-acetylglucosaminidase | N-Acetyl-D-glucosamine(anhydrous)N-Acetylmuramic acid + H2O => N-Acetyl-D-glucosamine + 1,6-anhydrous-N-Acetylmuramate | cytosol | - | WP_011311239.1 or WP_011312572.1 | -
ACGAMK: N-acetylglucosamine kinase | N-Acetyl-D-glucosamine + ATP => N-Acetyl-D-glucosamine 6-phosphate + ADP + H+ | cytosol | 2.7.1.59 | - | -
ANHMK: 1,6-anhydrous-N-Acetylmuramate kinase | 1,6-anhydrous-N-Acetylmuramate + ATP + H2O => N-acetylmuramate 6-phosphate + ADP + H+ | cytosol | - | WP_011310969.1 | -
AGM4Pt2pp: GlcNAc-anhMurNAc tetrapeptide transport in via proton symport (periplasm) | N-Acetyl-D-glucosamine(anhydrous)N-Acetylmuramyl-tetrapeptide [periplasm] + H+ [periplasm] => N-Acetyl-D-glucosamine(anhydrous)N-Acetylmuramyl-tetrapeptide [cytosol] + H+ [cytosol] | several | - | WP_011310766.1 | -
AGM4PA: N-Acetyl-D-glucosamine(anhydrous)N-Acetylmuramyl-tetrapeptide amidase | N-Acetyl-D-glucosamine(anhydrous)N-Acetylmuramyl-tetrapeptide + H2O => L-alanine-D-glutamate-meso-2,6-diaminoheptanedioate-D-alanine + N-Acetyl-D-glucosamine(anhydrous)N-Acetylmuramic acid | cytosol | - | WP_011311288.1 | -
AGM4PH: N-Acetyl-D-glucosamine(anhydrous)N-Acetylmuramyl-tetrapeptide beta -1,4-N-acetylglucosaminidase | N-Acetyl-D-glucosamine(anhydrous)N-Acetylmuramyl-tetrapeptide + H2O => N-Acetyl-D-glucosamine + 1,6-anhydrous-N-Acetylmuramyl-tetrapeptide | cytosol | - | WP_011311239.1 or WP_011312572.1 | -
AM4PA: Anhydrous-N-Acetylmuramyl-tetrapeptide amidase | 1,6-anhydrous-N-Acetylmuramyl-tetrapeptide + H2O => L-alanine-D-glutamate-meso-2,6-diaminoheptanedioate-D-alanine + 1,6-anhydrous-N-Acetylmuramate | cytosol | - | WP_011311288.1 | -
MDDEP1pp: Murein D,D-endopeptidase (murein4px4p) (periplasm) | H2O + Two disacharide linked murein units, tetrapeptide corsslinked tetrapeptide (A2pm->D-ala) (middle of chain) => Two linked disacharide tetrapeptide murein units (uncrosslinked, middle of chain) | periplasm | - | WP_011310596.1 or WP_011310614.1 | -
MLTGY1pp: Murein lytic transglycosylase (murein4p4p) (periplasm) | Two linked disacharide tetrapeptide murein units (uncrosslinked, middle of chain) => 2 N-Acetyl-D-glucosamine(anhydrous)N-Acetylmuramyl-tetrapeptide | periplasm | - | WP_011310574.1 or WP_011311742.1 or WP_011312178.1 or WP_011312625.1 or WP_011312744.1 or WP_011312874.1 | -
MLDEP2pp: Murein L,D-endopeptidase (murein5px3p) (periplasm) | H2O + Two disacharide linked murein units, pentapeptide corsslinked tripeptide (A2pm->A2pm) (middle of chain) => Two linked disacharide pentapeptide and tripeptide murein units (uncrosslinked, middle of chain) | periplasm | - | WP_011310890.1 or WP_011310891.1 or WP_011310970.1 or WP_011312072.1 or WP_011312905.1 or WP_049750203.1 | -
MLTGY2pp: Murein lytic transglycosylase (murein4p3p) (periplasm) | Two linked disacharide tetrapeptide and tripeptide murein units (uncrosslinked, middle of chain) => N-Acetyl-D-glucosamine(anhydrous)N-Acetylmuramyl-tripeptide + N-Acetyl-D-glucosamine(anhydrous)N-Acetylmuramyl-tetrapeptide | periplasm | - | WP_011310574.1 or WP_011311742.1 or WP_011312178.1 or WP_011312625.1 or WP_011312744.1 or WP_011312874.1 | -
AGM3PApp: N-Acetyl-D-glucosamine(anhydrous)N-Acetylmuramyl-tripeptide amidase (periplasm) | N-Acetyl-D-glucosamine(anhydrous)N-Acetylmuramyl-tripeptide + H2O => L-alanine-D-glutamate-meso-2,6-diaminoheptanedioate + N-Acetyl-D-glucosamine(anhydrous)N-Acetylmuramic acid | periplasm | - | WP_011312031.1 | -
AGM3Pt2pp: GlcNAc-anhMurNAc tripeptide transport in via proton symport (periplasm) | N-Acetyl-D-glucosamine(anhydrous)N-Acetylmuramyl-tripeptide [periplasm] + H+ [periplasm] => N-Acetyl-D-glucosamine(anhydrous)N-Acetylmuramyl-tripeptide [cytosol] + H+ [cytosol] | several | - | WP_011310766.1 | -
AGM3PA: N-Acetyl-D-glucosamine(anhydrous)N-Acetylmuramyl-tripeptide amidase | N-Acetyl-D-glucosamine(anhydrous)N-Acetylmuramyl-tripeptide + H2O => L-alanine-D-glutamate-meso-2,6-diaminoheptanedioate + N-Acetyl-D-glucosamine(anhydrous)N-Acetylmuramic acid | cytosol | - | WP_011311288.1 | -
UM3PL: UDP-N-acetylmuramate:L-alanyl-gamma-D-glutamyl-meso-diaminopimelate ligase | L-alanine-D-glutamate-meso-2,6-diaminoheptanedioate + ATP + UDP-N-acetylmuramate => ADP + H+ + Phosphate + UDP-N-acetylmuramoyl-L-alanyl-D-gamma-glutamyl-meso-2,6-diaminopimelate | cytosol | - | WP_011313084.1 | -
AGM3PH: N-Acetyl-D-glucosamine(anhydrous)N-Acetylmuramyl-tripeptide beta -1,4-N-acetylglucosaminidase | N-Acetyl-D-glucosamine(anhydrous)N-Acetylmuramyl-tripeptide + H2O => N-Acetyl-D-glucosamine + 1,6-anhydrous-N-Acetylmuramyl-tripeptide | cytosol | - | WP_011311239.1 or WP_011312572.1 | -
AM3PA: Anhydrous-N-Acetylmuramyl-tripeptide amidase | 1,6-anhydrous-N-Acetylmuramyl-tripeptide + H2O => L-alanine-D-glutamate-meso-2,6-diaminoheptanedioate + 1,6-anhydrous-N-Acetylmuramate | cytosol | - | WP_011311288.1 | -
MLTGY3pp: Murein lytic transglycosylase (murein3p3p) (periplasm) | Two linked disacharide tripeptide murein units (uncrosslinked, middle of chain) => 2 N-Acetyl-D-glucosamine(anhydrous)N-Acetylmuramyl-tripeptide | periplasm | - | WP_011310574.1 or WP_011311742.1 or WP_011312178.1 or WP_011312625.1 or WP_011312744.1 or WP_011312874.1 | -